One subsystem of AGORA 1.03 Fusobacterium nucleatum subsp. nucleatum ATCC 25586, a genome-scale metabolic model of Fusobacterium nucleatum subsp. nucleatum ATCC 25586: 139 reactions and 106 genes.

1. Demand for ATP, Cytosolic
   ATP + Water → ADP + proton + hydrogenphosphate  (cytosol)
   Genes: ((g.191.peg.1638)) or ((g.191.peg.123 or g.191.peg.1312))

2. DNA replication
   → DNA replication  (cytosol)
   Genes: (g.191.peg.461) and (g.191.peg.1283) and (g.191.peg.1835) and (g.191.peg.1928 or g.191.peg.1765) and (g.191.peg.333 or g.191.peg.157) and (g.191.peg.987) and (g.191.peg.36) and (g.191.peg.1798) and (g.191.peg.207) and (g.191.peg.787) and (g.191.peg.1132) and (g.191.peg.150 or g.191.peg.675) and (g.191.peg.882) and (g.191.peg.278)

3. Protein biosynthesis
   → Protein biosynthesis  (cytosol)
   Genes: (g.191.peg.865) and (g.191.peg.1639) and (g.191.peg.764) and (g.191.peg.55) and (g.191.peg.368) and (g.191.peg.1729) and (g.191.peg.693) and (g.191.peg.504) and (g.191.peg.624) and (g.191.peg.1340) and (g.191.peg.1787) and (g.191.peg.895) and (g.191.peg.398) and (g.191.peg.1599) and (g.191.peg.1159) and (g.191.peg.1456) and (g.191.peg.1083) and (g.191.peg.1862) and (g.191.peg.1228) and (g.191.peg.93) and (g.191.peg.1803) and (g.191.peg.612) and (g.191.peg.122) and (g.191.peg.352) and (g.191.peg.2002) and (g.191.peg.1305) and (g.191.peg.86) and (g.191.peg.849) and (g.191.peg.528) and (g.191.peg.147) and (g.191.peg.401) and (g.191.peg.206) and (g.191.peg.257) and (g.191.peg.997) and (g.191.peg.1366) and (g.191.peg.267) and (g.191.peg.1251) and (g.191.peg.1020) and (g.191.peg.1974) and (g.191.peg.627) and (g.191.peg.296) and (g.191.peg.714) and (g.191.peg.979) and (g.191.peg.1292) and (g.191.peg.1165) and (g.191.peg.166) and (g.191.peg.79) and (g.191.peg.1006) and (g.191.peg.1212) and (g.191.peg.1964) and (g.191.peg.1547) and (g.191.peg.600) and (g.191.peg.1205) and (g.191.peg.1494) and (g.191.peg.656) and (g.191.peg.1107) and (g.191.peg.1217) and (g.191.peg.353) and (g.191.peg.1866) and (g.191.peg.740) and (g.191.peg.1337) and (g.191.peg.1571) and (g.191.peg.559) and (g.191.peg.50) and (g.191.peg.886) and (g.191.peg.117) and (g.191.peg.309) and (g.191.peg.1164) and (g.191.peg.639) and (g.191.peg.1628) and (g.191.peg.1531) and (g.191.peg.6) and (g.191.peg.1472) and (g.191.peg.784) and (g.191.peg.903)

4. RNA transcription
   → RNA transcription  (cytosol)
   Genes: (g.191.peg.189) and (g.191.peg.1242) and (g.191.peg.1933) and (g.191.peg.203) and (g.191.peg.1365) and (g.191.peg.1382) and (g.191.peg.1947) and (g.191.peg.615) and (g.191.peg.1408) and (g.191.peg.1442) and (g.191.peg.957)

Boundary reactions, cytosol, leaves the system: 5-Methylthio-D-ribose; L-homocysteine.

Boundary reactions, cytosol, both ways: 4,5-dihydroxy-2,3-pentanedione; Produced biomass; Reduced glutathione.

Boundary reactions, extracellular space, both ways: 1,5-Diaminopentane; 2-Demethylmenaquinone 8; 2-Oxobutanoate; 3-methyl-2-oxopentanoate; acetate; acetoacetate; N-acetyl-D-glucosamine; Adenine; Adenosylcobalamin; L-alanine; L-alanyl-L-aspartate; L-alanyl-L-glutamine; L-alanyl-L-glutamate; L-alanylglycine; L-alanyl-L-histidine; L-alanyl-L-leucine; L-alanyl-L-threonine; Arbutin; L-argininium(1+); L-asparagine; L-aspartate(1-); (R)-3-hydroxybutyrate; Biotin; butanol; butyrate; calcium(2+); Cob(I)alamin; Cob(II)alamin; Cadmium; L-cysteinylglycine; Chloride; carbon dioxide; Co2+; chromate; cytosine; Cu2+; L-cysteine; Cytidine; 2-deoxyadenosine; Deoxyguanosine; 2-deoxy-D-ribose; etha; Fe2+; Fe3+; Folate; Formate; D-Fructose; D-Galactose; galactitol; D-Glucosamine; glycolaldehyde; D-glucose; L-glutamine; L-glutamate(1-); Glutarate; Glycine; Glycyl-L-asparagine; Glycyl-L-aspartate; Glycerol; Gly-Cys; Glycyl-L-glutamine; Glycyl-L-glutamate; Glycylleucine; Glycyl-L-methionine; Glycylphenylalanine; Glycylproline; Glycyl-L-tyrosine; Guanine; proton; Water; Hydrogen sulfide; Hg2+; L-histidine; Hypoxanthine; L-isoleucine; Indole; potassium; (R)-lactate; L-leucine; L-lysinium(1+); Maltose; D-Mannose; D-Methionine; L-methionine; L-methionyl-L-alanine; L-methionine-R-sulfoxide; L-Methionine Sulfoxide; magnesium; Mn2+; D-Mannitol; Menaquinone 8; Sodium; Nicotinate; Ammonium; O2; Ornithine; Lead; L-phenylalanine; Protoheme; Phenol; hydrogenphosphate; (R)-Pantothenate; propionate; L-proline; Putrescine; Pyridoxamine; Pyridoxal; Pyridoxine; pyruvate; Ubiquinone-8; D-ribose; Salicin; D-glucitol; L-serine; Siroheme; sulfate; Spermidine; Succinate; Sucrose; Thiamin; L-threonine; Thymidine; Trehalose; L-tryptophan; L-tyrosine; uracil; Urea; Uridine; L-valine; Zinc.

Genes: g.191.peg.1638, g.191.peg.123, g.191.peg.1312, g.191.peg.461, g.191.peg.1283, g.191.peg.1835, g.191.peg.1928, g.191.peg.1765, g.191.peg.333, g.191.peg.157, g.191.peg.987, g.191.peg.36, g.191.peg.1798, g.191.peg.207, g.191.peg.787, g.191.peg.1132, g.191.peg.150, g.191.peg.675, g.191.peg.882, g.191.peg.278, g.191.peg.865, g.191.peg.1639, g.191.peg.764, g.191.peg.55, g.191.peg.368, g.191.peg.1729, g.191.peg.693, g.191.peg.504, g.191.peg.624, g.191.peg.1340, g.191.peg.1787, g.191.peg.895, g.191.peg.398, g.191.peg.1599, g.191.peg.1159, g.191.peg.1456, g.191.peg.1083, g.191.peg.1862, g.191.peg.1228, g.191.peg.93, g.191.peg.1803, g.191.peg.612, g.191.peg.122, g.191.peg.352, g.191.peg.2002, g.191.peg.1305, g.191.peg.86, g.191.peg.849, g.191.peg.528, g.191.peg.147, g.191.peg.401, g.191.peg.206, g.191.peg.257, g.191.peg.997, g.191.peg.1366, g.191.peg.267, g.191.peg.1251, g.191.peg.1020, g.191.peg.1974, g.191.peg.627, g.191.peg.296, g.191.peg.714, g.191.peg.979, g.191.peg.1292, g.191.peg.1165, g.191.peg.166, g.191.peg.79, g.191.peg.1006, g.191.peg.1212, g.191.peg.1964, g.191.peg.1547, g.191.peg.600, g.191.peg.1205, g.191.peg.1494, g.191.peg.656, g.191.peg.1107, g.191.peg.1217, g.191.peg.353, g.191.peg.1866, g.191.peg.740, g.191.peg.1337, g.191.peg.1571, g.191.peg.559, g.191.peg.50, g.191.peg.886, g.191.peg.117, g.191.peg.309, g.191.peg.1164, g.191.peg.639, g.191.peg.1628, g.191.peg.1531, g.191.peg.6, g.191.peg.1472, g.191.peg.784, g.191.peg.903, g.191.peg.189, g.191.peg.1242, g.191.peg.1933, g.191.peg.203, g.191.peg.1365, g.191.peg.1382, g.191.peg.1947, g.191.peg.615, g.191.peg.1408, g.191.peg.1442, g.191.peg.957

Subsystem: Exchange/demand reaction